C5-Branched dibasic acid metabolism in Cutibacterium acnes
Subsystem of 1747.94 (emmamglass/Bacterial_Pathogens_GENRE_Database), a genome-scale metabolic model of Cutibacterium acnes. It holds 3 reactions and 3 genes.
The model file names no subsystems; reactions are grouped by the subsystem or pathway that their identifiers have in BiGG, VMH, KEGG or MetaCyc, so a group may be only a fragment of its pathway.
Gene identifiers with a prefix, such as pad:TIIST44_01595, appear to be sequence matches in KEGG and can belong to other species.

1. Itaconate--CoA ligase (ADP-forming) (rxn30152_c), EC 6.2.1.5
   Itaconate + ATP + CoA <-> Itaconyl-CoA + ADP + Phosphate  (cytosol)
   Genes: pad:TIIST44_01595 or pad:TIIST44_01590

2. Succinyl-CoA:citramalate CoA-transferase (rxn01734_c), EC 2.8.3.20, 2.8.3.7
   Succinyl-CoA + Itaconate <-> Succinate + Itaconyl-CoA  (cytosol)
   Genes: llg:44548918_02119

3. Succinyl-CoA:citramalate CoA-transferase (rxn02258_c), EC 2.8.3.7
   S-Citramalate + Succinyl-CoA <-> Succinate + L-Citramalyl-CoA  (cytosol)
   Genes: llg:44548918_02119